One subsystem of AGORA2 Helicobacter pylori Hp P 23, a genome-scale metabolic model of Helicobacter pylori Hp P 23, version 2.01: 99 reactions and 6 genes.
Reactions are grouped by the subsystem they have in other AGORA2 strains.

1. 2-methylpropionyl-ACPmalonyl-[acyl-carrier-protein] C-acyltransferase (decarboxylating), EC 2.3.1.41
   2-methylpropionyl-ACP,isobutyryl-ACP + H+ + Malonyl-[acyl-carrier protein] → 4-methyl-3-oxo-pentanoyl-ACP + acyl carrier protein + CO2  (cytoplasm)
   Genes: AYS43_RS01690 and AYS43_RS04360

2. 4-methyl-3-oxo-pentanoyl-ACPNADP+ oxidoreductase, EC 1.1.1.100
   4-methyl-3-oxo-pentanoyl-ACP + H+ + NADPH ⇌ 4-methyl-3-hydroxy-pentanoyl-ACP + NADP+  (cytoplasm)
   Genes: AYS43_RS04370 or AYS43_RS03990

3. 3-methylbutanoyl-ACPmalonyl-[acyl-carrier-protein] C-acyltransferase (decarboxylating), EC 2.3.1.41
   3-methylbutanoyl-ACP,isovaleryl-ACP + H+ + Malonyl-[acyl-carrier protein] → 5-methyl-3-oxo-hexanoyl-ACP + acyl carrier protein + CO2  (cytoplasm)
   Genes: AYS43_RS01690 and AYS43_RS04360

4. 5-methyl-3-oxo-hexanoyl-ACPNADP+ oxidoreductase, EC 1.1.1.100
   5-methyl-3-oxo-hexanoyl-ACP + H+ + NADPH ⇌ 5-methyl-3-hydroxy-hexanoyl-ACP + NADP+  (cytoplasm)
   Genes: AYS43_RS03990 or AYS43_RS04370

5. 5-methyl-3-hydroxy-hexanoyl-ACP hydro-lyase, EC 4.2.1.59
   5-methyl-3-hydroxy-hexanoyl-ACP → 5-methyl-trans-hex-2-enoyl-ACP + H2O  (cytoplasm)

6. 5-methyl-trans-hex-2-enoyl-ACPNAD+ oxidoreductase (A-specific), EC 1.3.1.9
   5-methyl-trans-hex-2-enoyl-ACP + H+ + NADH → 5-methyl-hexanoyl-ACP + NAD+  (cytoplasm)
   Genes: AYS43_RS01655

7. 5-methyl-hexanoyl-ACPmalonyl-[acyl-carrier-protein] C-acyltransferase (decarboxylating), EC 2.3.1.41
   5-methyl-hexanoyl-ACP + H+ + Malonyl-[acyl-carrier protein] → 7-methyl-3-oxo-octanoyl-ACP + acyl carrier protein + CO2  (cytoplasm)
   Genes: AYS43_RS04360 and AYS43_RS01690

8. 7-methyl-3-oxo-octanoyl-ACPNADP+ oxidoreductase, EC 1.1.1.100
   7-methyl-3-oxo-octanoyl-ACP + H+ + NADPH ⇌ 7-methyl-3-hydroxy-octanoyl-ACP + NADP+  (cytoplasm)
   Genes: AYS43_RS04370 or AYS43_RS03990

9. 7-methyl-3-hydroxy-octanoyl-ACP hydro-lyase, EC 4.2.1.59
   7-methyl-3-hydroxy-octanoyl-ACP → 7-methyl-trans-oct-2-enoyl-ACP + H2O  (cytoplasm)

10. 7-methyl-trans-oct-2-enoyl-ACPNAD+ oxidoreductase (A-specific), EC 1.3.1.9
   7-methyl-trans-oct-2-enoyl-ACP + H+ + NADH → 7-methyl-octanoyl-ACP + NAD+  (cytoplasm)
   Genes: AYS43_RS01655

11. 7-methyl-octanoyl-ACPmalonyl-[acyl-carrier-protein] C-acyltransferase (decarboxylating), EC 2.3.1.41
   7-methyl-octanoyl-ACP + H+ + Malonyl-[acyl-carrier protein] → 9-methyl-3-oxo-decanoyl-ACP + acyl carrier protein + CO2  (cytoplasm)
   Genes: AYS43_RS01690 and AYS43_RS04360

12. 9-methyl-3-oxo-decanoyl-ACPNADP+ oxidoreductase, EC 1.1.1.100
   9-methyl-3-oxo-decanoyl-ACP + H+ + NADPH ⇌ 9-methyl-3-hydroxy-decanoyl-ACP + NADP+  (cytoplasm)
   Genes: AYS43_RS03990 or AYS43_RS04370

13. 9-methyl-3-hydroxy-decanoyl-ACP hydro-lyase, EC 4.2.1.59
   9-methyl-3-hydroxy-decanoyl-ACP → 9-methyl-trans-dec-2-enoyl-ACP + H2O  (cytoplasm)

14. 9-methyl-trans-dec-2-enoyl-ACPNAD+ oxidoreductase (A-specific), EC 1.3.1.9
   9-methyl-trans-dec-2-enoyl-ACP + H+ + NADH → 9-methyl-decanoyl-ACP + NAD+  (cytoplasm)
   Genes: AYS43_RS01655

15. 9-methyl-decanoyl-ACPmalonyl-[acyl-carrier-protein] C-acyltransferase (decarboxylating), EC 2.3.1.41
   9-methyl-decanoyl-ACP + H+ + Malonyl-[acyl-carrier protein] → 11-methyl-3-oxo-dodecanoyl-ACP + acyl carrier protein + CO2  (cytoplasm)
   Genes: AYS43_RS04360 and AYS43_RS01690

16. 11-methyl-3-oxo-dodecanoyl-ACPNADP+ oxidoreductase, EC 1.1.1.100
   11-methyl-3-oxo-dodecanoyl-ACP + H+ + NADPH ⇌ 11-methyl-3-hydroxy-dodecanoyl-ACP + NADP+  (cytoplasm)
   Genes: AYS43_RS03990 or AYS43_RS04370

17. 11-methyl-3-hydroxy-dodecanoyl-ACP hydro-lyase, EC 4.2.1.59
   11-methyl-3-hydroxy-dodecanoyl-ACP → 11-methyl-trans-dodec-2-enoyl-ACP + H2O  (cytoplasm)

18. 11-methyl-trans-dodec-2-enoyl-ACPNAD+ oxidoreductase (A-specific), EC 1.3.1.9
   11-methyl-trans-dodec-2-enoyl-ACP + H+ + NADH → 11-methyl-dodecanoyl-ACP + NAD+  (cytoplasm)
   Genes: AYS43_RS01655

19. 11-methyl-dodecanoyl-ACPmalonyl-[acyl-carrier-protein] C-acyltransferase (decarboxylating), EC 2.3.1.41
   11-methyl-dodecanoyl-ACP + H+ + Malonyl-[acyl-carrier protein] → 13-methyl-3-oxo-tetra-decanoyl-ACP + acyl carrier protein + CO2  (cytoplasm)
   Genes: AYS43_RS01690 and AYS43_RS04360

20. 13-methyl-3-oxo-tetra-decanoyl-ACPNADP+ oxidoreductase, EC 1.1.1.100
   13-methyl-3-oxo-tetra-decanoyl-ACP + H+ + NADPH ⇌ 13-methyl-3-hydroxy-tetra-decanoyl-ACP + NADP+  (cytoplasm)
   Genes: AYS43_RS03990 or AYS43_RS04370

21. 13-methyl-3-hydroxy-tetra-decanoyl-ACP hydro-lyase, EC 4.2.1.59
   13-methyl-3-hydroxy-tetra-decanoyl-ACP → 13-methyl-trans-tetra-dec-2-enoyl-ACP + H2O  (cytoplasm)

22. 13-methyl-trans-tetra-dec-2-enoyl-ACPNAD+ oxidoreductase (A-specific), EC 1.3.1.9
   13-methyl-trans-tetra-dec-2-enoyl-ACP + H+ + NADH → 13-methyl-tetra-decanoyl-ACP + NAD+  (cytoplasm)
   Genes: AYS43_RS01655

23. 13-methyl-tetra-decanoyl-ACPmalonyl-[acyl-carrier-protein] C-acyltransferase (decarboxylating), EC 2.3.1.41
   13-methyl-tetra-decanoyl-ACP + H+ + Malonyl-[acyl-carrier protein] → 15-methyl-3-oxo-hexa-decanoyl-ACP + acyl carrier protein + CO2  (cytoplasm)
   Genes: AYS43_RS04360 and AYS43_RS01690

24. 15-methyl-3-oxo-hexa-decanoyl-ACPNADP+ oxidoreductase, EC 1.1.1.100
   15-methyl-3-oxo-hexa-decanoyl-ACP + H+ + NADPH ⇌ 15-methyl-3-hydroxy-hexa-decanoyl-ACP + NADP+  (cytoplasm)
   Genes: AYS43_RS03990 or AYS43_RS04370

25. 15-methyl-3-hydroxy-hexa-decanoyl-ACP hydro-lyase, EC 4.2.1.59
   15-methyl-3-hydroxy-hexa-decanoyl-ACP → 15-methyl-trans-hexa-dec-2-enoyl-ACP + H2O  (cytoplasm)

26. 15-methyl-trans-hexa-dec-2-enoyl-ACPNAD+ oxidoreductase (A-specific), EC 1.3.1.9
   15-methyl-trans-hexa-dec-2-enoyl-ACP + H+ + NADH → 15-methyl-hexa-decanoyl-ACP + NAD+  (cytoplasm)
   Genes: AYS43_RS01655

27. 4-methyl-3-oxo-hexanoyl-ACPmalonyl-[acyl-carrier-protein] C-acyltransferase (decarboxylating), EC 2.3.1.41
   2-methylbutanoyl-ACP,2-methylbutyryl-ACP + H+ + Malonyl-[acyl-carrier protein] → 4-methyl-3-oxo-hexanoyl-ACP + acyl carrier protein + CO2  (cytoplasm)
   Genes: AYS43_RS04360 and AYS43_RS01690

28. 4-methyl-3-oxo-hexanoyl-ACPNADP+ oxidoreductase, EC 1.1.1.100
   4-methyl-3-oxo-hexanoyl-ACP + H+ + NADPH ⇌ 4-methyl-3-hydroxy-hexanoyl-ACP + NADP+  (cytoplasm)
   Genes: AYS43_RS04370 or AYS43_RS03990

29. 4-methyl-3-hydroxy-hexanoyl-ACP hydro-lyase, EC 4.2.1.59
   4-methyl-3-hydroxy-hexanoyl-ACP → 4-methyl-trans-hex-2-enoyl-ACP + H2O  (cytoplasm)

30. 4-methyl-trans-hex-2-enoyl-ACPNAD+ oxidoreductase (A-specific), EC 1.3.1.9
   4-methyl-trans-hex-2-enoyl-ACP + H+ + NADH → 4-methyl-hexanoyl-ACP + NAD+  (cytoplasm)
   Genes: AYS43_RS01655

31. 4-methyl-hexanoyl-ACPmalonyl-[acyl-carrier-protein] C-acyltransferase (decarboxylating), EC 2.3.1.41
   4-methyl-hexanoyl-ACP + H+ + Malonyl-[acyl-carrier protein] → 6-methyl-3-oxo-octanoyl-ACP + acyl carrier protein + CO2  (cytoplasm)
   Genes: AYS43_RS01690 and AYS43_RS04360

32. 6-methyl-3-oxo-octanoyl-ACPNADP+ oxidoreductase, EC 1.1.1.100
   6-methyl-3-oxo-octanoyl-ACP + H+ + NADPH ⇌ 6-methyl-3-hydroxy-octanoyl-ACP + NADP+  (cytoplasm)
   Genes: AYS43_RS04370 or AYS43_RS03990

33. 6-methyl-3-hydroxy-octanoyl-ACP hydro-lyase, EC 4.2.1.59
   6-methyl-3-hydroxy-octanoyl-ACP → 6-methyl-trans-oct-2-enoyl-ACP + H2O  (cytoplasm)

34. 6-methyl-trans-oct-2-enoyl-ACPNAD+ oxidoreductase (A-specific), EC 1.3.1.9
   6-methyl-trans-oct-2-enoyl-ACP + H+ + NADH → 6-methyl-octanoyl-ACP + NAD+  (cytoplasm)
   Genes: AYS43_RS01655

35. 6-methyl-octanoyl-ACPmalonyl-[acyl-carrier-protein] C-acyltransferase (decarboxylating), EC 2.3.1.41
   6-methyl-octanoyl-ACP + H+ + Malonyl-[acyl-carrier protein] → 8-methyl-3-oxo-decanoyl-ACP + acyl carrier protein + CO2  (cytoplasm)
   Genes: AYS43_RS04360 and AYS43_RS01690

36. 8-methyl-3-oxo-decanoyl-ACPNADP+ oxidoreductase, EC 1.1.1.100
   8-methyl-3-oxo-decanoyl-ACP + H+ + NADPH ⇌ 8-methyl-3-hydroxy-decanoyl-ACP + NADP+  (cytoplasm)
   Genes: AYS43_RS04370 or AYS43_RS03990

37. 8-methyl-3-hydroxy-decanoyl-ACP hydro-lyase, EC 4.2.1.59
   8-methyl-3-hydroxy-decanoyl-ACP → 8-methyl-trans-dec-2-enoyl-ACP + H2O  (cytoplasm)

38. 8-methyl-trans-dec-2-enoyl-ACPNAD+ oxidoreductase (A-specific), EC 1.3.1.9
   8-methyl-trans-dec-2-enoyl-ACP + H+ + NADH → 8-methyl-decanoyl-ACP + NAD+  (cytoplasm)
   Genes: AYS43_RS01655

39. 8-methyl-decanoyl-ACPmalonyl-[acyl-carrier-protein] C-acyltransferase (decarboxylating), EC 2.3.1.41
   8-methyl-decanoyl-ACP + H+ + Malonyl-[acyl-carrier protein] → 10-methyl-3-oxo-dodecanoyl-ACP + acyl carrier protein + CO2  (cytoplasm)
   Genes: AYS43_RS04360 and AYS43_RS01690

40. 10-methyl-3-oxo-dodecanoyl-ACPNADP+ oxidoreductase, EC 1.1.1.100
   10-methyl-3-oxo-dodecanoyl-ACP + H+ + NADPH ⇌ 10-methyl-3-hydroxy-dodecanoyl-ACP + NADP+  (cytoplasm)
   Genes: AYS43_RS04370 or AYS43_RS03990

41. 10-methyl-3-hydroxy-dodecanoyl-ACP hydro-lyase, EC 4.2.1.59
   10-methyl-3-hydroxy-dodecanoyl-ACP → 10-methyl-trans-dodec-2-enoyl-ACP + H2O  (cytoplasm)

42. 10-methyl-trans-dodec-2-enoyl-ACPNAD+ oxidoreductase (A-specific), EC 1.3.1.9
   10-methyl-trans-dodec-2-enoyl-ACP + H+ + NADH → 10-methyl-dodecanoyl-ACP + NAD+  (cytoplasm)
   Genes: AYS43_RS01655

43. 10-methyl-dodecanoyl-ACPmalonyl-[acyl-carrier-protein] C-acyltransferase (decarboxylating), EC 2.3.1.41
   10-methyl-dodecanoyl-ACP + H+ + Malonyl-[acyl-carrier protein] → 12-methyl-3-oxo-tetra-decanoyl-ACP + acyl carrier protein + CO2  (cytoplasm)
   Genes: AYS43_RS04360 and AYS43_RS01690

44. 12-methyl-3-oxo-tetra-decanoyl-ACPNADP+ oxidoreductase, EC 1.1.1.100
   12-methyl-3-oxo-tetra-decanoyl-ACP + H+ + NADPH ⇌ 12-methyl-3-hydroxy-tetra-decanoyl-ACP + NADP+  (cytoplasm)
   Genes: AYS43_RS04370 or AYS43_RS03990

45. 12-methyl-3-hydroxy-tetra-decanoyl-ACP hydro-lyase, EC 4.2.1.59
   12-methyl-3-hydroxy-tetra-decanoyl-ACP → 12-methyl-trans-tetra-dec-2-enoyl-ACP + H2O  (cytoplasm)

46. 12-methyl-trans-tetra-dec-2-enoyl-ACPNAD+ oxidoreductase (A-specific), EC 1.3.1.9
   12-methyl-trans-tetra-dec-2-enoyl-ACP + H+ + NADH → 12-methyl-tetra-decanoyl-ACP + NAD+  (cytoplasm)
   Genes: AYS43_RS01655

47. 12-methyl-tetra-decanoyl-ACPmalonyl-[acyl-carrier-protein] C-acyltransferase (decarboxylating), EC 2.3.1.41
   12-methyl-tetra-decanoyl-ACP + H+ + Malonyl-[acyl-carrier protein] → 14-methyl-3-oxo-hexa-decanoyl-ACP + acyl carrier protein + CO2  (cytoplasm)
   Genes: AYS43_RS01690 and AYS43_RS04360

48. 14-methyl-3-oxo-hexa-decanoyl-ACPNADP+ oxidoreductase, EC 1.1.1.100
   14-methyl-3-oxo-hexa-decanoyl-ACP + H+ + NADPH ⇌ 14-methyl-3-hydroxy-hexa-decanoyl-ACP + NADP+  (cytoplasm)
   Genes: AYS43_RS04370 or AYS43_RS03990

49. 14-methyl-3-hydroxy-hexa-decanoyl-ACP hydro-lyase, EC 4.2.1.59
   14-methyl-3-hydroxy-hexa-decanoyl-ACP → 14-methyl-trans-hexa-dec-2-enoyl-ACP + H2O  (cytoplasm)

50. 14-methyl-trans-hexa-dec-2-enoyl-ACPNAD+ oxidoreductase (A-specific), EC 1.3.1.9
   14-methyl-trans-hexa-dec-2-enoyl-ACP + H+ + NADH → 14-methyl-hexa-decanoyl-ACP + NAD+  (cytoplasm)
   Genes: AYS43_RS01655

51. 10-methyl-trans-undec-2-enoyl-ACPNAD+ oxidoreductase (A-specific), EC 1.3.1.9
   10-methyl-trans-undec-2-enoyl-ACP + H+ + NADH → 10-methyl-undecanoyl-ACP + NAD+  (cytoplasm)
   Genes: AYS43_RS01655

52. 10-methyl-undecanoyl-ACPmalonyl-[acyl-carrier-protein] C-acyltransferase (decarboxylating), EC 2.3.1.41
   10-methyl-undecanoyl-ACP + H+ + Malonyl-[acyl-carrier protein] → 12-methyl-3-oxo-tridecanoyl-ACP + acyl carrier protein + CO2  (cytoplasm)
   Genes: AYS43_RS01690 and AYS43_RS04360

53. 12-methyl-3-oxo-tridecanoyl-ACPNADP+ oxidoreductase, EC 1.1.1.100
   12-methyl-3-oxo-tridecanoyl-ACP + H+ + NADPH ⇌ 12-methyl-3-hydroxy-tridecanoyl-ACP + NADP+  (cytoplasm)
   Genes: AYS43_RS04370 or AYS43_RS03990

54. 12-methyl-trans-tridec-2-enoyl-ACPNAD+ oxidoreductase (A-specific), EC 1.3.1.9
   12-methyl-trans-tridec-2-enoyl-ACP + H+ + NADH → 12-methyl-tridecanoyl-ACP + NAD+  (cytoplasm)
   Genes: AYS43_RS01655

55. 12-methyl-tridecanoyl-ACPmalonyl-[acyl-carrier-protein] C-acyltransferase (decarboxylating), EC 2.3.1.41
   12-methyl-tridecanoyl-ACP + H+ + Malonyl-[acyl-carrier protein] → 14-methyl-3-oxo-pentadecanoyl-ACP + acyl carrier protein + CO2  (cytoplasm)
   Genes: AYS43_RS04360 and AYS43_RS01690

56. 14-methyl-3-oxo-pentadecanoyl-ACPNADP+ oxidoreductase, EC 1.1.1.100
   14-methyl-3-oxo-pentadecanoyl-ACP + H+ + NADPH ⇌ 14-methyl-3-hydroxy-pentadecanoyl-ACP + NADP+  (cytoplasm)
   Genes: AYS43_RS04370 or AYS43_RS03990

57. 14-methyl-trans-pentadec-2-enoyl-ACPNAD+ oxidoreductase (A-specific), EC 1.3.1.9
   14-methyl-trans-pentadec-2-enoyl-ACP + H+ + NADH → 14-methyl-pentadecanoyl-ACP + NAD+  (cytoplasm)
   Genes: AYS43_RS01655

58. 4-methyl-trans-pent-2-enoyl-ACPNAD+ oxidoreductase (A-specific), EC 1.3.1.9
   4-methyl-trans-pent-2-enoyl-ACP + H+ + NADH → 4-methyl-pentanoyl-ACP + NAD+  (cytoplasm)
   Genes: AYS43_RS01655

59. 4-methyl-pentanoyl-ACPmalonyl-[acyl-carrier-protein] C-acyltransferase (decarboxylating), EC 2.3.1.41
   4-methyl-pentanoyl-ACP + H+ + Malonyl-[acyl-carrier protein] → 6-methyl-3-oxo-heptanoyl-ACP + acyl carrier protein + CO2  (cytoplasm)
   Genes: AYS43_RS04360 and AYS43_RS01690

60. 6-methyl-3-oxo-heptanoyl-ACPNADP+ oxidoreductase, EC 1.1.1.100
   6-methyl-3-oxo-heptanoyl-ACP + H+ + NADPH ⇌ 6-methyl-3-hydroxy-heptanoyl-ACP + NADP+  (cytoplasm)
   Genes: AYS43_RS03990 or AYS43_RS04370

61. 6-methyl-trans-hept-2-enoyl-ACPNAD+ oxidoreductase (A-specific), EC 1.3.1.9
   6-methyl-trans-hept-2-enoyl-ACP + H+ + NADH → 6-methyl-heptanoyl-ACP + NAD+  (cytoplasm)
   Genes: AYS43_RS01655

62. 6-methyl-heptanoyl-ACPmalonyl-[acyl-carrier-protein] C-acyltransferase (decarboxylating), EC 2.3.1.41
   6-methyl-heptanoyl-ACP + H+ + Malonyl-[acyl-carrier protein] → 8-methyl-3-oxo-nonanoyl-ACP + acyl carrier protein + CO2  (cytoplasm)
   Genes: AYS43_RS01690 and AYS43_RS04360

63. 8-methyl-3-oxo-nonanoyl-ACPNADP+ oxidoreductase, EC 1.1.1.100
   8-methyl-3-oxo-nonanoyl-ACP + H+ + NADPH ⇌ 8-methyl-3-hydroxy-nonanoyl-ACP + NADP+  (cytoplasm)
   Genes: AYS43_RS03990 or AYS43_RS04370

64. 8-methyl-trans-non-2-enoyl-ACPNAD+ oxidoreductase (A-specific), EC 1.3.1.9
   8-methyl-trans-non-2-enoyl-ACP + H+ + NADH → 8-methyl-nonanoyl-ACP + NAD+  (cytoplasm)
   Genes: AYS43_RS01655

65. 8-methyl-nonanoyl-ACPmalonyl-[acyl-carrier-protein] C-acyltransferase (decarboxylating), EC 2.3.1.41
   8-methyl-nonanoyl-ACP + H+ + Malonyl-[acyl-carrier protein] → 10-methyl-3-oxo-undecanoyl-ACP + acyl carrier protein + CO2  (cytoplasm)
   Genes: AYS43_RS01690 and AYS43_RS04360

66. 10-methyl-3-oxo-undecanoyl-ACPNADP+ oxidoreductase, EC 1.1.1.100
   10-methyl-3-oxo-undecanoyl-ACP + H+ + NADPH ⇌ 10-methyl-3-hydroxy-undecanoyl-ACP + NADP+  (cytoplasm)
   Genes: AYS43_RS03990 or AYS43_RS04370

67. beta-ketoacyl-ACP synthase, EC 2.3.1.41
   Acetyl-ACP + H+ + Malonyl-[acyl-carrier protein] → acyl carrier protein + Acetoacetyl-ACP + CO2  (cytoplasm)
   Genes: AYS43_RS04360 and AYS43_RS01690

68. 3-oxoacyl-[acyl-carrier-protein] reductase (n-C4:0), EC 1.1.1.100
   Acetoacetyl-ACP + H+ + NADPH ⇌ (3R)-3-Hydroxyacyl-[acyl-carrier protein] + NADP+  (cytoplasm)
   Genes: AYS43_RS04370 or AYS43_RS03990 or WP_001901421.1

69. 3-hydroxyacyl-[acyl-carrier-protein] dehydratase (n-C4:0), EC 4.2.1.59
   (3R)-3-Hydroxyacyl-[acyl-carrier protein] → But-2-enoyl-[acyl-carrier protein] + H2O  (cytoplasm)

70. enoyl-[acyl-carrier-protein] reductase (NADH) (n-C4:0), EC 1.3.1.9
   But-2-enoyl-[acyl-carrier protein] + H+ + NADH → Butyryl-ACP (n-C4:0ACP) + NAD+  (cytoplasm)
   Genes: AYS43_RS01655

71. 3-oxoacyl-[acyl-carrier-protein] synthase (n-C6:0), EC 2.3.1.41
   Butyryl-ACP (n-C4:0ACP) + H+ + Malonyl-[acyl-carrier protein] → 3-Oxohexanoyl-[acyl-carrier protein] + acyl carrier protein + CO2  (cytoplasm)
   Genes: AYS43_RS04360 and AYS43_RS01690

72. 3-oxoacyl-[acyl-carrier-protein] reductase (n-C6:0), EC 1.1.1.100
   3-Oxohexanoyl-[acyl-carrier protein] + H+ + NADPH ⇌ (R)-3-Hydroxyhexanoyl-[acyl-carrier protein] + NADP+  (cytoplasm)
   Genes: AYS43_RS03990 or AYS43_RS04370 or WP_001901421.1

73. 3-hydroxyacyl-[acyl-carrier-protein] dehydratase (n-C6:0), EC 4.2.1.59
   (R)-3-Hydroxyhexanoyl-[acyl-carrier protein] → H2O + trans-Hex-2-enoyl-[acyl-carrier protein]  (cytoplasm)

74. enoyl-[acyl-carrier-protein] reductase (NADH) (n-C6:0), EC 1.3.1.9
   H+ + NADH + trans-Hex-2-enoyl-[acyl-carrier protein] → Hexanoyl-ACP (n-C6:0ACP) + NAD+  (cytoplasm)
   Genes: AYS43_RS01655

75. 3-oxoacyl-[acyl-carrier-protein] synthase (n-C8:0), EC 2.3.1.41
   H+ + Hexanoyl-ACP (n-C6:0ACP) + Malonyl-[acyl-carrier protein] → 3-Oxooctanoyl-[acyl-carrier protein] + acyl carrier protein + CO2  (cytoplasm)
   Genes: AYS43_RS01690 and AYS43_RS04360

76. 3-oxoacyl-[acyl-carrier-protein] reductase (n-C8:0), EC 1.1.1.100
   3-Oxooctanoyl-[acyl-carrier protein] + H+ + NADPH ⇌ (R)-3-Hydroxyoctanoyl-[acyl-carrier protein] + NADP+  (cytoplasm)
   Genes: AYS43_RS04370 or AYS43_RS03990 or WP_001901421.1

77. 3-hydroxyacyl-[acyl-carrier-protein] dehydratase (n-C8:0), EC 4.2.1.59
   (R)-3-Hydroxyoctanoyl-[acyl-carrier protein] → H2O + trans-Oct-2-enoyl-[acyl-carrier protein]  (cytoplasm)

78. enoyl-[acyl-carrier-protein] reductase (NADH) (n-C8:0), EC 1.3.1.9
   H+ + NADH + trans-Oct-2-enoyl-[acyl-carrier protein] → NAD+ + Octanoyl-ACP (n-C8:0ACP)  (cytoplasm)
   Genes: AYS43_RS01655

79. 3-oxoacyl-[acyl-carrier-protein] synthase (n-C10:0), EC 2.3.1.41
   H+ + Malonyl-[acyl-carrier protein] + Octanoyl-ACP (n-C8:0ACP) → 3-Oxodecanoyl-[acyl-carrier protein] + acyl carrier protein + CO2  (cytoplasm)
   Genes: AYS43_RS01690 and AYS43_RS04360

80. 3-oxoacyl-[acyl-carrier-protein] reductase (n-C10:0), EC 1.1.1.100
   3-Oxodecanoyl-[acyl-carrier protein] + H+ + NADPH ⇌ (R)-3-Hydroxydecanoyl-[acyl-carrier protein] + NADP+  (cytoplasm)
   Genes: AYS43_RS04370 or AYS43_RS03990 or WP_001901421.1

81. 3-hydroxyacyl-[acyl-carrier-protein] dehydratase (n-C10:0), EC 4.2.1.59
   (R)-3-Hydroxydecanoyl-[acyl-carrier protein] → H2O + trans-Dec-2-enoyl-[acyl-carrier protein]  (cytoplasm)

82. enoyl-[acyl-carrier-protein] reductase (NADH) (n-C10:0), EC 1.3.1.9
   H+ + NADH + trans-Dec-2-enoyl-[acyl-carrier protein] → Decanoyl-ACP (n-C10:0ACP) + NAD+  (cytoplasm)
   Genes: AYS43_RS01655

83. 3-oxoacyl-[acyl-carrier-protein] synthase (n-C12:0), EC 2.3.1.41
   Decanoyl-ACP (n-C10:0ACP) + H+ + Malonyl-[acyl-carrier protein] → 3-Oxododecanoyl-[acyl-carrier protein] + acyl carrier protein + CO2  (cytoplasm)
   Genes: AYS43_RS04360 and AYS43_RS01690

84. 3-oxoacyl-[acyl-carrier-protein] reductase (n-C12:0), EC 1.1.1.100
   3-Oxododecanoyl-[acyl-carrier protein] + H+ + NADPH ⇌ (R)-3-Hydroxydodecanoyl-[acyl-carrier protein] + NADP+  (cytoplasm)
   Genes: AYS43_RS04370 or AYS43_RS03990 or WP_001901421.1

85. 3-hydroxyacyl-[acyl-carrier-protein] dehydratase (n-C12:0), EC 4.2.1.59
   (R)-3-Hydroxydodecanoyl-[acyl-carrier protein] → H2O + trans-Dodec-2-enoyl-[acyl-carrier protein]  (cytoplasm)

86. enoyl-[acyl-carrier-protein] reductase (NADH) (n-C12:0), EC 1.3.1.9
   H+ + NADH + trans-Dodec-2-enoyl-[acyl-carrier protein] → Dodecanoyl-ACP (n-C12:0ACP) + NAD+  (cytoplasm)
   Genes: AYS43_RS01655

87. 3-oxoacyl-[acyl-carrier-protein] synthase (n-C14:0), EC 2.3.1.41
   Dodecanoyl-ACP (n-C12:0ACP) + H+ + Malonyl-[acyl-carrier protein] → 3-Oxotetradecanoyl-[acyl-carrier protein] + acyl carrier protein + CO2  (cytoplasm)
   Genes: AYS43_RS04360 and AYS43_RS01690

88. 3-oxoacyl-[acyl-carrier-protein] reductase (n-C14:0), EC 1.1.1.100
   3-Oxotetradecanoyl-[acyl-carrier protein] + H+ + NADPH ⇌ (R)-3-Hydroxytetradecanoyl-[acyl-carrier protein] + NADP+  (cytoplasm)
   Genes: AYS43_RS03990 or AYS43_RS04370 or WP_001901421.1

89. 3-hydroxyacyl-[acyl-carrier-protein] dehydratase (n-C14:0), EC 4.2.1.59
   (R)-3-Hydroxytetradecanoyl-[acyl-carrier protein] → H2O + trans-Tetradec-2-enoyl-[acyl-carrier protein]  (cytoplasm)

90. enoyl-[acyl-carrier-protein] reductase (NADH) (n-C14:0), EC 1.3.1.9
   H+ + NADH + trans-Tetradec-2-enoyl-[acyl-carrier protein] → Myristoyl-ACP (n-C14:0ACP) + NAD+  (cytoplasm)
   Genes: AYS43_RS01655

91. 3-oxoacyl-[acyl-carrier-protein] synthase (n-C16:0), EC 2.3.1.41
   H+ + Malonyl-[acyl-carrier protein] + Myristoyl-ACP (n-C14:0ACP) → 3-Oxohexadecanoyl-[acyl-carrier protein] + acyl carrier protein + CO2  (cytoplasm)
   Genes: AYS43_RS01690 and AYS43_RS04360

92. 3-oxoacyl-[acyl-carrier-protein] reductase (n-C16:0), EC 1.1.1.100
   3-Oxohexadecanoyl-[acyl-carrier protein] + H+ + NADPH ⇌ R-3-hydroxypalmitoyl-[acyl-carrier protein] + NADP+  (cytoplasm)
   Genes: AYS43_RS04370 or AYS43_RS03990 or WP_001901421.1

93. 3-hydroxyacyl-[acyl-carrier-protein] dehydratase (n-C16:0), EC 4.2.1.59
   R-3-hydroxypalmitoyl-[acyl-carrier protein] → H2O + trans-Hexadec-2-enoyl-[acyl-carrier protein]  (cytoplasm)

94. enoyl-[acyl-carrier-protein] reductase (NADH) (n-C16:0), EC 1.3.1.9
   H+ + NADH + trans-Hexadec-2-enoyl-[acyl-carrier protein] → NAD+ + Palmitoyl-ACP (n-C16:0ACP)  (cytoplasm)
   Genes: AYS43_RS01655

95. 3-oxoacyl-[acyl-carrier-protein] synthase (n-C18:0), EC 2.3.1.41
   H+ + Malonyl-[acyl-carrier protein] + Palmitoyl-ACP (n-C16:0ACP) → 3-Oxooctadecanoyl-[acyl-carrier protein] + acyl carrier protein + CO2  (cytoplasm)
   Genes: AYS43_RS01690 and AYS43_RS04360

96. 3-oxoacyl-[acyl-carrier-protein] reductase (n-C18:0), EC 1.1.1.100
   3-Oxooctadecanoyl-[acyl-carrier protein] + H+ + NADPH ⇌ (R)-3-Hydroxyoctadecanoyl-[acyl-carrier protein] + NADP+  (cytoplasm)
   Genes: AYS43_RS03990 or AYS43_RS04370

97. 3-hydroxyacyl-[acyl-carrier-protein] dehydratase (n-C18:0), EC 4.2.1.59
   (R)-3-Hydroxyoctadecanoyl-[acyl-carrier protein] → H2O + trans-octadec-2-enoyl-[acyl-carrier protein]  (cytoplasm)

98. enoyl-[acyl-carrier-protein] reductase (NADH) (n-C18:0), EC 1.3.1.9
   H+ + NADH + trans-octadec-2-enoyl-[acyl-carrier protein] → NAD+ + Octadecanoyl-ACP (n-C18:0ACP)  (cytoplasm)
   Genes: AYS43_RS01655

99. Fatty Acid Synthase Polyunsaturated Fatty Acid Biosynthesis, EC 2.3.1.85
   3-Oxostearoyl-ACP + H+ + NADPH → 3-Hydroxystearoyl-ACP + NADP+  (cytoplasm)
   Genes: WP_001901421.1

Subsystem: Fatty acid synthesis